GCA_010669225.1 (dienerlab/2026_strain_course): pyridoxal 5'-phosphate biosynthesis I
Organism: an organism or community that the file does not name
6 reactions and 4 genes.

1. D-erythrose 4-phosphate:NAD+ oxidoreductase (rxn01331_c0), EC 1.2.1.72
   H2O + NAD + D-Erythrose4-phosphate ⇌ 2 H+ + NADH + 4-Phosphoerythronate  (cytosol)
   Genes: CP048627_1_1178

2. 3-Phosphoserine:2-oxoglutarate aminotransferase (rxn02914_c0), EC 2.6.1.52
   2-Oxoglutarate + phosphoserine ⇌ L-Glutamate + 3-Phosphonooxypyruvate  (cytosol)
   Genes: CP048627_1_102

3. O-Phospho-4-hydroxy-L-threonine:2-oxoglutarate aminotransferase (rxn03445_c0), EC 2.6.1.52
   2-Oxoglutarate + 4-(Phosphonooxy)-threonine ⇌ L-Glutamate + 2-Oxo-3-hydroxy-4-phosphobutanoate  (cytosol)
   Genes: CP048627_1_102

4. 1-Deoxy-D-xylulose-5-phosphate pyruvate-lyase (carboxylating) (rxn03909_c0), EC 2.2.1.7
   H+ + Pyruvate + Glyceraldehyde3-phosphate → CO2 + 1-deoxy-D-xylulose5-phosphate  (cytosol)
   Genes: CP048627_1_1262

5. NAD-dependent threonine 4-phosphate dehydrogenase (rxn03951_c0), EC 1.1.1.262
   NAD + 4-(Phosphonooxy)-threonine ⇌ H+ + NADH + 2-Amino-3-oxo-4-phosphonooxybutyrate  (cytosol)
   Genes: CP048627_1_121

6. 4-(phosphonooxy)threonine:NAD oxidoreductase (rxn11663_c0), EC 1.1.1.262
   NAD + 4-(Phosphonooxy)-threonine → CO2 + NADH + 3-Amino-2-oxopropyl phosphate  (cytosol)
   Genes: CP048627_1_121